One subsystem of AGORA2 Streptococcus mutans TCI 268, a genome-scale metabolic model of Streptococcus mutans TCI 268, version 2.01: 7 reactions and 11 genes.

- Amide + H2O ⇌ R total + Ammonium in the cytosol. Amide hydrolase, encoded by WP_002273647.1.
- L-arginine + Glyceraldehyde 3-phosphate ⇌ H+ + L-N2-(2-Carboxyethyl)arginine + phosphate in the cytosol. D-Glyceraldehyde 3-phosphate phosphatase, encoded by WP_002266964.1 or KC3_RS0106820 or WP_002273074.1 or KC3_RS0106605.
- CO2 + H2O ⇌ H+ + Bicarbonate in the cytosol. Carboxylic Acid Dissociation (EC 4.2.1.1), encoded by (KC3_RS0106915 or KC3_RS0101315 or I6L88_RS01765 [WP_002268260.1]) or WP_002262519.1.
- 2-Hydroxymethylnaphthalene + NAD+ ⇌ 2-Naphthaldehyde + H+ + NADH in the cytosol. alcohol:NAD+ oxidoreductase, encoded by KC3_RS0100605 or KC3_RS0108070.
- 1-Hydroxymethylnaphthalene + NAD+ ⇌ 1-Naphthaldehyde + H+ + NADH in the cytosol. alcohol:NAD+ oxidoreductase, encoded by KC3_RS0100605 or KC3_RS0108070.
- Primary alcohol + NAD+ ⇌ Aldehyde + H+ + NADH in the cytosol. primary_alcohol:NAD+ oxidoreductase, encoded by KC3_RS0108070 or KC3_RS0100605.
- Secondary alcohol + NAD+ ⇌ H+ + Ketone + NADH in the cytosol. Secondary_alcohol:NAD+ oxidoreductase, encoded by KC3_RS0108070 or KC3_RS0100605.

Subsystem: Miscellaneous